purine ribonucleosides degradation in Haemophilus parainfluenzae ATCC 33392
Subsystem of Generated by homology with MetaCyc database (JunGeng/Microbiota-D3), a genome-scale metabolic model of Haemophilus parainfluenzae ATCC 33392. It holds 3 reactions and 1 gene.

1. inosine phosphorylase, EC 2.4.2.1
   inosine + phosphate <=> hypoxanthine + alpha-D-ribose-1-phosphate  (system)
   Genes: deoD [WP_005694768.1]
   Evidence: PMID 11337031

2. guanosine phosphorylase, EC 2.4.2.15, 2.4.2.1
   guanosine + phosphate <=> guanine + alpha-D-ribose-1-phosphate  (system)
   Genes: deoD [WP_005694768.1]

3. adenosine phosphorylase, EC 2.4.2.1
   adenosine + phosphate <=> adenine + alpha-D-ribose-1-phosphate  (system)
   Genes: deoD [WP_005694768.1]